Enterobacter-Hormaechei (paromita98/RECONSTRUCTION-OF-GENOME-SCALE-METABOLIC-MODEL): UDP-N-acetylmuramoyl-pentapeptide biosynthesis I (meso-diaminopimelate containing)
Organism: Enterobacter hormaechei
10 reactions and 8 genes.

- L-Glutamate <=> D-Glutamate in the cytosol. glutamate racemase (EC 5.1.1.3), encoded by NZ_CP035385_1_4686200_4685418.
- ATP + D-Glutamate + UDP-N-acetylmuramoyl-L-alanine => Phosphate + H+ + ADP + UDP-N-acetylmuramoyl-L-alanyl-D-glutamate in the cytosol. UDP-N-acetylmuramoyl-L-alanine:D-glutamate ligase(ADP-forming) (EC 6.3.2.9), encoded by NZ_CP035385_1_722908_724212.
- ATP + meso-2,6-Diaminopimelate + UDP-N-acetylmuramoyl-L-alanyl-D-glutamate => Phosphate + H+ + ADP + UDP-N-acetylmuramoyl-L-alanyl-D-gamma-glutamyl-meso-2-6-diaminopimelate in the cytosol. UDP-N-acetylmuramoyl-L-alanyl-D-glutamate:(L)-meso-2,6-diaminoheptanedioate gamma-ligase (ADP-forming) (EC 6.3.2.13), encoded by NZ_CP035385_1_719050_720438.
- ATP + Ala-Ala + UDP-N-acetylmuramoyl-L-alanyl-D-gamma-glutamyl-meso-2-6-diaminopimelate => Phosphate + H+ + ADP + UDP-N-acetylmuramoyl-L-alanyl-D-glutamyl-6-carboxy-L-lysyl-D-alanyl- D-alanine in the cytosol. UDP-N-acetylmuramoyl-L-alanyl-D-glutamyl-meso-2,6-diaminoheptanedioate:D-alanyl-D-alanine ligase(ADP-forming) (EC 6.3.2.10), no gene assigned.
- Phosphoenolpyruvate + UDP-N-acetylglucosamine => Phosphate + UDP-N-acetylglucosamine enolpyruvate in the cytosol. Phosphoenolpyruvate:UDP-N-acetyl-D-glucosamine 1-carboxyvinyl-transferase (EC 2.5.1.7), encoded by NZ_CP035385_1_4244471_4243224.
- H+ + NADH + UDP-N-acetylglucosamine enolpyruvate => NAD + UDP-MurNAc in the cytosol. UDP-N-acetylmuramate:NADP+ oxidoreductase (EC 1.3.1.98, 1.1.1.158), encoded by NZ_CP035385_1_4600007_4598973.
- ATP + L-Alanine + UDP-MurNAc => Phosphate + H+ + ADP + UDP-N-acetylmuramoyl-L-alanine in the cytosol. UDP-N-acetylmuramate:L-alanine ligase (ADP-forming) (EC 6.3.2.8), encoded by NZ_CP035385_1_726586_728028.
- H+ + NADPH + UDP-N-acetylglucosamine enolpyruvate => NADP + UDP-MurNAc in the cytosol. UDP-N-acetylmuramate:NADP+ oxidoreductase (EC 1.3.1.98, 1.1.1.158), encoded by NZ_CP035385_1_4600007_4598973.
- ATP + 2 D-Alanine => Phosphate + H+ + ADP + Ala-Ala in the cytosol. D-AlanineD-Alanine ligase (ADP-forming) (EC 6.3.2.4), encoded by NZ_CP035385_1_728063_728965 or NZ_CP035385_1_967463_966372.
- ATP + Ala-Ala + UDP-N-acetylmuramoyl-L-alanyl-D-glutamyl-L-lysine => Phosphate + H+ + ADP + UDP-N-acetylmuramoyl-L-alanyl-D-glutamyl-L-lysyl-D-alanyl-D-alanine in the cytosol. UDP-N-acetylmuramoyl-L-alanyl-D-glutamyl-L-lysine:alanyl-D-alanine ligase (ADP-forming) (EC 6.3.2.10), no gene assigned.